Pathway: Microbial metabolism in diverse environments - Vibrio splendidus (part 1 of 2)
KEGG pathway vsl01120
Organism: Vibrio splendidus (Prokaryotes > Bacteria > other Gammaproteobacteria > Vibrio)
Derived from the reference map by orthology, which does not show that the pathway is active here.
Class: Pathway map

[Pentose phosphate pathway (Pentose phosphate cycle) (module M00004, complete in this genome)]
1) beta-D-Glucose 6-phosphate <=> D-Glucono-1,5-lactone 6-phosphate. beta-D-Glucose 6-phosphate + NADP+ <=> D-Glucono-1,5-lactone 6-phosphate + NADPH + H+ (R02736, EC 1.1.1.363, 1.1.1.49). Catalysed by glucose-6-phosphate 1-dehydrogenase: zwf (LTQ54_15980). Alternatively: beta-D-Glucose 6-phosphate + NAD+ <=> D-Glucono-1,5-lactone 6-phosphate + NADH + H+ (R10907, EC 1.1.1.363). Catalysed by glucose-6-phosphate 1-dehydrogenase: zwf.
2) D-Glucono-1,5-lactone 6-phosphate <=> 6-Phospho-D-gluconate. D-Glucono-1,5-lactone 6-phosphate + H2O <=> 6-Phospho-D-gluconate (R02035, EC 3.1.1.31). Catalysed by 6-phosphogluconolactonase: pgl (LTQ54_15985).
3) 6-Phospho-D-gluconate <=> D-Ribulose 5-phosphate. 6-Phospho-D-gluconate + NADP+ <=> D-Ribulose 5-phosphate + CO2 + NADPH + H+ (R01528, EC 1.1.1.44). Catalysed by 6-phosphogluconate dehydrogenase: gnd (LTQ54_15990), gndA (LTQ54_22520). Alternatively: 6-Phospho-D-gluconate + NAD+ <=> D-Ribulose 5-phosphate + CO2 + NADH + H+ (R10221, EC 1.1.1.343). Catalysed by 6-phosphogluconate dehydrogenase: gnd, gndA.
4) D-Ribulose 5-phosphate <=> D-Xylulose 5-phosphate (R01529, EC 5.1.3.1). Catalysed by ribulose-phosphate 3-epimerase: rpe (LTQ54_10085).
5) From the product of step 3: D-Ribulose 5-phosphate <=> D-Ribose 5-phosphate. D-Ribose 5-phosphate <=> D-Ribulose 5-phosphate (R01056, EC 5.3.1.6). Catalysed by ribose 5-phosphate isomerase A: rpiA (LTQ54_11080).
6) D-Ribose 5-phosphate + D-Xylulose 5-phosphate <=> Sedoheptulose 7-phosphate + D-Glyceraldehyde 3-phosphate. Sedoheptulose 7-phosphate + D-Glyceraldehyde 3-phosphate <=> D-Ribose 5-phosphate + D-Xylulose 5-phosphate (R01641, EC 2.2.1.1). Catalysed by transketolase: tkt (LTQ54_11035), tkt (LTQ54_19470).
7) Sedoheptulose 7-phosphate + D-Glyceraldehyde 3-phosphate <=> D-Erythrose 4-phosphate + D-Fructose 6-phosphate (R08575, EC 2.2.1.2). Catalysed by transaldolase: tal (LTQ54_19475).
8) D-Erythrose 4-phosphate + D-Xylulose 5-phosphate <=> D-Fructose 6-phosphate + D-Glyceraldehyde 3-phosphate. D-Fructose 6-phosphate + D-Glyceraldehyde 3-phosphate <=> D-Erythrose 4-phosphate + D-Xylulose 5-phosphate (R01067, EC 2.2.1.1). Catalysed by transketolase: tkt.
9) D-Fructose 6-phosphate <=> alpha-D-Glucose 6-phosphate. alpha-D-Glucose 6-phosphate <=> D-Fructose 6-phosphate (R13199, EC 5.3.1.9). Catalysed by glucose-6-phosphate isomerase: pgi (LTQ54_07290).
10) alpha-D-Glucose 6-phosphate <=> beta-D-Glucose 6-phosphate (R02739, EC 5.1.3.15, 5.3.1.9). Catalysed by glucose-6-phosphate 1-epimerase: LTQ54_13420; glucose-6-phosphate isomerase: pgi.

[Methylcitrate cycle (module M00982, complete in this genome)]
1) Oxaloacetate + Propanoyl-CoA <=> 2-Methylcitrate. 2-Methylcitrate + CoA <=> Propanoyl-CoA + Oxaloacetate + H2O (R00931, EC 2.3.3.5). Catalysed by 2-methylcitrate synthase: prpC (LTQ54_16055).
2) 2-Methylcitrate <=> 2-Methyl-trans-aconitate. 2-Methylcitrate <=> 2-Methyl-trans-aconitate + H2O (R11263, EC 4.2.1.117). Catalysed by 2-methylcitrate dehydratase (2-methyl-trans-aconitate forming): acnD (LTQ54_16060).
3) 2-Methyl-trans-aconitate <=> (Z)-But-2-ene-1,2,3-tricarboxylate (R11264, EC 5.3.3.-). Catalysed by 2-methylaconitate isomerase: prpF (LTQ54_16065).
4) (Z)-But-2-ene-1,2,3-tricarboxylate <=> (2S,3R)-3-Hydroxybutane-1,2,3-tricarboxylate. (2S,3R)-3-Hydroxybutane-1,2,3-tricarboxylate <=> (Z)-But-2-ene-1,2,3-tricarboxylate + H2O (R04425, EC 4.2.1.99). Catalysed by aconitate hydratase 2 / 2-methylisocitrate dehydratase: acnB (LTQ54_11570).
5) (2S,3R)-3-Hydroxybutane-1,2,3-tricarboxylate <=> Succinate. (2S,3R)-3-Hydroxybutane-1,2,3-tricarboxylate <=> Pyruvate + Succinate (R00409, EC 4.1.3.30). Catalysed by isocitrate/methylisocitrate lyase: LTQ54_23080; methylisocitrate lyase: prpB (LTQ54_16050).
6) Succinate <=> Fumarate. Quinone + Succinate <=> Hydroquinone + Fumarate (R02164, EC 1.3.5.1). Catalysed by succinate dehydrogenase flavoprotein subunit: sdhA (LTQ54_13065); succinate dehydrogenase iron-sulfur subunit: LTQ54_13070; succinate dehydrogenase cytochrome b subunit: sdhC (LTQ54_13055); succinate dehydrogenase membrane anchor subunit: sdhD (LTQ54_13060); succinate dehydrogenase flavoprotein subunit: frdA (LTQ54_07530); succinate dehydrogenase iron-sulfur subunit: LTQ54_07535; succinate dehydrogenase subunit C: frdC (LTQ54_07540); succinate dehydrogenase subunit D: frdD (LTQ54_07545).
7) Fumarate <=> (S)-Malate. (S)-Malate <=> Fumarate + H2O (R01082, EC 4.2.1.2). Catalysed by fumarate hydratase, class I: LTQ54_02370; fumarate hydratase, class II: LTQ54_09750.
8) (S)-Malate <=> Oxaloacetate. (S)-Malate + NAD+ <=> Oxaloacetate + NADH + H+ (R00342, EC 1.1.1.37). Catalysed by malate dehydrogenase: mdh (LTQ54_06915).

[Ectoine biosynthesis, aspartate => ectoine (module M00033, complete in this genome)]
1) L-Aspartate <=> 4-Phospho-L-aspartate. ATP + L-Aspartate <=> ADP + 4-Phospho-L-aspartate (R00480, EC 2.7.2.4). Catalysed by aspartate kinase: lysC (LTQ54_07125), LTQ54_11285, LTQ54_16345; bifunctional aspartokinase / homoserine dehydrogenase 1: thrA (LTQ54_06310); bifunctional aspartokinase / homoserine dehydrogenase 2: LTQ54_09960.
2) 4-Phospho-L-aspartate <=> L-Aspartate 4-semialdehyde. L-Aspartate 4-semialdehyde + Orthophosphate + NADP+ <=> 4-Phospho-L-aspartate + NADPH + H+ (R02291, EC 1.2.1.11). Catalysed by aspartate-semialdehyde dehydrogenase: LTQ54_13295, asd (LTQ54_13555).
3) L-Aspartate 4-semialdehyde <=> L-2,4-Diaminobutanoate. L-Glutamate + L-Aspartate 4-semialdehyde <=> 2-Oxoglutarate + L-2,4-Diaminobutanoate (R06977, EC 2.6.1.76). Catalysed by diaminobutyrate-2-oxoglutarate transaminase: LTQ54_14795, ectB (LTQ54_16355).
4) L-2,4-Diaminobutanoate <=> N(gamma)-Acetyldiaminobutyrate. L-2,4-Diaminobutanoate + Acetyl-CoA <=> N(gamma)-Acetyldiaminobutyrate + CoA (R06978, EC 2.3.1.178). Catalysed by L-2,4-diaminobutyric acid acetyltransferase: ectA (LTQ54_16360).
5) N(gamma)-Acetyldiaminobutyrate <=> Ectoine. N(gamma)-Acetyldiaminobutyrate <=> H2O + Ectoine (R06979, EC 4.2.1.108). Catalysed by L-ectoine synthase: LTQ54_16350.

[Ascorbate degradation, ascorbate => D-xylulose-5P (module M00550, complete in this genome)]
1) Ascorbate <=> L-Ascorbate 6-phosphate. Protein N(pi)-phospho-L-histidine + Ascorbate <=> Protein histidine + L-Ascorbate 6-phosphate (R07671, EC 2.7.1.194). Catalysed by ascorbate PTS system EIIA or EIIAB component: LTQ54_22955, LTQ54_23710; ascorbate PTS system EIIB component: LTQ54_22945, LTQ54_23715; ascorbate PTS system EIIC component: LTQ54_23715, LTQ54_22950.
2) L-Ascorbate 6-phosphate <=> 3-Dehydro-L-gulonate 6-phosphate. L-Ascorbate 6-phosphate + H2O <=> 3-Dehydro-L-gulonate 6-phosphate (R07677, EC 3.1.1.-). Catalysed by L-ascorbate 6-phosphate lactonase: ulaG (LTQ54_23725).
3) 3-Dehydro-L-gulonate 6-phosphate <=> L-Xylulose 5-phosphate. 3-Dehydro-L-gulonate 6-phosphate + H+ <=> L-Xylulose 5-phosphate + CO2 (R07125, EC 4.1.1.85). Catalysed by 3-dehydro-L-gulonate-6-phosphate decarboxylase: LTQ54_23695.
4) L-Xylulose 5-phosphate <=> L-Ribulose 5-phosphate. L-Ribulose 5-phosphate <=> L-Xylulose 5-phosphate (R03244, EC 5.1.3.22). Catalysed by L-ribulose-5-phosphate 3-epimerase: LTQ54_23690.
5) L-Ribulose 5-phosphate <=> D-Xylulose 5-phosphate (R05850, EC 5.1.3.4). Catalysed by L-ribulose-5-phosphate 4-epimerase: LTQ54_23705.

[Assimilatory sulfate reduction, sulfate => H2S (module M00176, complete in this genome)]
1) Sulfate <=> Adenylyl sulfate. ATP + Sulfate <=> Diphosphate + Adenylyl sulfate (R00529, EC 2.7.7.4). Catalysed by sulfate adenylyltransferase subunit 1: cysN (LTQ54_10470); sulfate adenylyltransferase subunit 2: cysD (LTQ54_10465).
2) Adenylyl sulfate <=> 3'-Phosphoadenylyl sulfate. ATP + Adenylyl sulfate <=> ADP + 3'-Phosphoadenylyl sulfate (R00509, EC 2.7.1.25). Catalysed by adenylylsulfate kinase: cysC (LTQ54_10480).
3) 3'-Phosphoadenylyl sulfate <=> Sulfite. Thioredoxin + 3'-Phosphoadenylyl sulfate <=> Thioredoxin disulfide + Sulfite + Adenosine 3',5'-bisphosphate (R02021, EC 1.8.4.8). Catalysed by phosphoadenosine phosphosulfate reductase: LTQ54_07210.
4) Sulfite <=> Hydrogen sulfide. Hydrogen sulfide + 3 NADP+ + 3 H2O <=> Sulfite + 3 NADPH + 3 H+ (R00858, EC 1.8.1.2). Catalysed by sulfite reductase (NADPH) flavoprotein alpha-component: LTQ54_07220; sulfite reductase (NADPH) hemoprotein beta-component: cysI (LTQ54_07215).

[Dissimilatory nitrate reduction, nitrate => ammonia (module M00530, complete in this genome)]
1) Nitrate => Nitrite. Nitrite + Acceptor + H2O <=> Nitrate + Reduced acceptor (R00798, EC 1.7.99.-). Catalysed by assimilatory nitrate reductase catalytic subunit: LTQ54_22010; nitrate reductase (cytochrome): napA (LTQ54_20070); nitrate reductase (cytochrome), electron transfer subunit: LTQ54_20065. Alternatively: 2 Ferrocytochrome + Nitrate <=> 2 Ferricytochrome + Nitrite + H2O (R03071, EC 1.9.6.1). Catalysed by nitrate reductase (cytochrome): napA.
2) Nitrite <=> Ammonia. Ammonia + 3 NAD+ + 2 H2O <=> Nitrite + 3 NADH + 3 H+ (R00787, EC 1.7.1.15). Catalysed by nitrite reductase (NADH) large subunit: nirB (LTQ54_20410), nirB (LTQ54_22015); nitrite reductase (NADH) small subunit: nirD (LTQ54_20415), nirD (LTQ54_22020). Alternatively: Ammonia + 2 H2O + 6 Ferricytochrome c <=> Nitrite + 6 Ferrocytochrome c + 6 H+ (R05712, EC 1.7.2.2). Catalysed by nitrite reductase (cytochrome c-552): nrfA (LTQ54_14900).

[Phosphate acetyltransferase-acetate kinase pathway, acetyl-CoA => acetate (module M00579, complete in this genome)]
1) Acetyl-CoA <=> Acetyl phosphate. Acetyl-CoA + Orthophosphate <=> CoA + Acetyl phosphate (R00230, EC 2.3.1.8). Catalysed by phosphate acetyltransferase: pta (LTQ54_18595); phosphate acetyltransferase: pta (LTQ54_13740).
2) Acetyl phosphate <=> Acetate. ATP + Acetate <=> ADP + Acetyl phosphate (R00315, EC 2.7.2.1). Catalysed by acetate kinase: LTQ54_13745, LTQ54_19070.

[Reductive pentose phosphate cycle (Calvin cycle) (module M00165, partly present)]
1) CO2 + D-Ribulose 1,5-bisphosphate <=> 3-Phospho-D-glycerate. Reaction R00024. No gene is listed for this step.
2) 3-Phospho-D-glycerate <=> 3-Phospho-D-glyceroyl phosphate. ATP + 3-Phospho-D-glycerate <=> ADP + 3-Phospho-D-glyceroyl phosphate (R01512, EC 2.7.2.3). Catalysed by phosphoglycerate kinase: LTQ54_11045.
3) 3-Phospho-D-glyceroyl phosphate <=> D-Glyceraldehyde 3-phosphate. D-Glyceraldehyde 3-phosphate + Orthophosphate + NAD+ <=> 3-Phospho-D-glyceroyl phosphate + NADH + H+ (R01061, EC 1.2.1.12). Catalysed by glyceraldehyde 3-phosphate dehydrogenase (phosphorylating): gap (LTQ54_13425), LTQ54_22780.
4) D-Glyceraldehyde 3-phosphate <=> Glycerone phosphate (R01015, EC 5.3.1.1). Catalysed by triosephosphate isomerase (TIM): tpiA (LTQ54_09870).
5) D-Glyceraldehyde 3-phosphate + Glycerone phosphate <=> D-Fructose 1,6-bisphosphate. D-Fructose 1,6-bisphosphate <=> Glycerone phosphate + D-Glyceraldehyde 3-phosphate (R01068, EC 4.1.2.13). Catalysed by fructose-bisphosphate aldolase, class II: fbaA (LTQ54_11050).
6) D-Fructose 1,6-bisphosphate <=> D-Fructose 6-phosphate. D-Fructose 1,6-bisphosphate + H2O <=> D-Fructose 6-phosphate + Orthophosphate (R00762, EC 3.1.3.11). Catalysed by fructose-1,6-bisphosphatase II: glpX (LTQ54_09895); fructose-1,6-bisphosphatase I: fbp (LTQ54_10550).
7) D-Fructose 6-phosphate + D-Glyceraldehyde 3-phosphate <=> D-Erythrose 4-phosphate + D-Xylulose 5-phosphate. Reaction R01067 (tkt), as in step 8 of module M00004.
8) D-Erythrose 4-phosphate + Glycerone phosphate <=> Sedoheptulose 1,7-bisphosphate. Sedoheptulose 1,7-bisphosphate <=> Glycerone phosphate + D-Erythrose 4-phosphate (R01829, EC 4.1.2.13). Catalysed by fructose-bisphosphate aldolase, class II: fbaA.
9) From the product of step 7: D-Erythrose 4-phosphate + D-Fructose 6-phosphate <=> Sedoheptulose 7-phosphate + D-Glyceraldehyde 3-phosphate. Reaction R08575 (tal), as in step 7 of module M00004.
10) From the product of step 8: Sedoheptulose 1,7-bisphosphate <=> Sedoheptulose 7-phosphate. Reaction R01845. No gene is listed for this step.
11) Sedoheptulose 7-phosphate + D-Glyceraldehyde 3-phosphate <=> D-Ribose 5-phosphate + D-Xylulose 5-phosphate. Reaction R01641 (tkt), as in step 6 of module M00004.
12) D-Ribose 5-phosphate <=> D-Ribulose 5-phosphate. Reaction R01056 (rpiA), as in step 5 of module M00004.
13) From the product of step 11: D-Xylulose 5-phosphate <=> D-Ribulose 5-phosphate. Reaction R01529 (rpe), as in step 4 of module M00004.
14) D-Ribulose 5-phosphate <=> D-Ribulose 1,5-bisphosphate. ATP + D-Ribulose 5-phosphate <=> ADP + D-Ribulose 1,5-bisphosphate (R01523, EC 2.7.1.19). Catalysed by phosphoribulokinase: LTQ54_10150.

[Reductive citrate cycle (Arnon-Buchanan cycle) (module M00173, partly present)]
1) Acetyl-CoA <=> Pyruvate. Reaction R01196 or R10866. No gene is listed for this step.
2) Pyruvate <=> Phosphoenolpyruvate. ATP + Pyruvate + H2O <=> AMP + Phosphoenolpyruvate + Orthophosphate (R00199, EC 2.7.9.2). Catalysed by pyruvate, water dikinase: ppsA (LTQ54_18465).
3) Phosphoenolpyruvate <=> Oxaloacetate. Orthophosphate + Oxaloacetate <=> H2O + Phosphoenolpyruvate + CO2 (R00345, EC 4.1.1.31). Catalysed by phosphoenolpyruvate carboxylase: ppc (LTQ54_09975).
4) Oxaloacetate <=> (S)-Malate. Reaction R00342 (mdh), as in step 8 of module M00982.
5) (S)-Malate <=> Fumarate. Reaction R01082 (LTQ54_02370, LTQ54_09750), as in step 7 of module M00982.
6) Fumarate <=> Succinate. Reaction R02164 (sdhA, LTQ54_13070, sdhC, sdhD, frdA, LTQ54_07535, frdC, frdD), as in step 6 of module M00982.
7) Succinate <=> Succinyl-CoA. ATP + Succinate + CoA <=> ADP + Orthophosphate + Succinyl-CoA (R00405, EC 6.2.1.5). Catalysed by succinyl-CoA synthetase alpha subunit: sucD (LTQ54_13090); succinyl-CoA synthetase beta subunit: sucC (LTQ54_13085).
8) Succinyl-CoA <=> 2-Oxoglutarate. Reaction R01197. No gene is listed for this step.
9) 2-Oxoglutarate <=> Isocitrate. Isocitrate + NADP+ <=> 2-Oxoglutarate + CO2 + NADPH + H+ (R00267, EC 1.1.1.42). Catalysed by isocitrate dehydrogenase: LTQ54_14125.
10) Isocitrate <=> cis-Aconitate. Isocitrate <=> cis-Aconitate + H2O (R01900, EC 4.2.1.3). Catalysed by aconitate hydratase 2 / 2-methylisocitrate dehydratase: acnB.
11) cis-Aconitate <=> Citrate. Citrate <=> cis-Aconitate + H2O (R01325, EC 4.2.1.3). Catalysed by aconitate hydratase 2 / 2-methylisocitrate dehydratase: acnB.
12) Citrate <=> (3S)-Citryl-CoA. Reaction R01322. No gene is listed for this step.
13) (3S)-Citryl-CoA <=> Oxaloacetate + Acetyl-CoA. Reaction R00354. No gene is listed for this step.

[Formaldehyde assimilation, serine pathway (module M00346, partly present)]
1) Glycine <=> L-Serine. 5,10-Methylenetetrahydrofolate + Glycine + H2O <=> Tetrahydrofolate + L-Serine (R00945, EC 2.1.2.1). Catalysed by glycine hydroxymethyltransferase: LTQ54_12435, LTQ54_21210.
2) L-Serine <=> Hydroxypyruvate. L-Serine + Glyoxylate <=> Hydroxypyruvate + Glycine (R00588, EC 2.6.1.45). Catalysed by alanine-glyoxylate transaminase / serine-glyoxylate transaminase / serine-pyruvate transaminase: LTQ54_07120.
3) Hydroxypyruvate <=> D-Glycerate. D-Glycerate + NAD+ <=> Hydroxypyruvate + NADH + H+ (R01388, EC 1.1.1.29). Catalysed by glycerate dehydrogenase: LTQ54_06940.
4) D-Glycerate <=> 2-Phospho-D-glycerate. D-Glycerate + ATP <=> 2-Phospho-D-glycerate + ADP (R08572, EC 2.7.1.165). Catalysed by glycerate 2-kinase: LTQ54_20160, LTQ54_23680; glycerate 2-kinase: LTQ54_17695.
5) 2-Phospho-D-glycerate <=> Phosphoenolpyruvate. 2-Phospho-D-glycerate <=> Phosphoenolpyruvate + H2O (R00658, EC 4.2.1.11). Catalysed by enolase 1/2/3: eno (LTQ54_11220).
6) Phosphoenolpyruvate <=> Oxaloacetate. Reaction R00345 (ppc), as in step 3 of module M00173.
7) Oxaloacetate <=> (S)-Malate. Reaction R00342 (mdh), as in step 8 of module M00982.
8) (S)-Malate <=> L-Malyl-CoA. Reaction R01256. No gene is listed for this step.
9) L-Malyl-CoA <=> Glyoxylate. Reaction R00473. No gene is listed for this step.
10) Glyoxylate <=> Glycine. Reaction R00588 (LTQ54_07120), as in step 2 of module M00346.

[Semi-phosphorylative Entner-Doudoroff pathway, gluconate => glycerate-3P (module M00308, partly present)]
1) D-Gluconic acid <=> 2-Dehydro-3-deoxy-D-gluconate. Reaction R01538. No gene is listed for this step.
2) 2-Dehydro-3-deoxy-D-gluconate <=> 2-Dehydro-3-deoxy-6-phospho-D-gluconate. ATP + 2-Dehydro-3-deoxy-D-gluconate <=> ADP + 2-Dehydro-3-deoxy-6-phospho-D-gluconate (R01541, EC 2.7.1.45). Catalysed by 2-dehydro-3-deoxygluconokinase: LTQ54_15595, LTQ54_16225, LTQ54_16555.
3) 2-Dehydro-3-deoxy-6-phospho-D-gluconate <=> D-Glyceraldehyde 3-phosphate + Pyruvate (R05605, EC 4.1.2.14). Catalysed by 2-dehydro-3-deoxyphosphogluconate aldolase / (4S)-4-hydroxy-2-oxoglutarate aldolase: LTQ54_15590, LTQ54_16230, LTQ54_16550.
4) D-Glyceraldehyde 3-phosphate <=> 3-Phospho-D-glyceroyl phosphate. Reaction R01061 (gap, LTQ54_22780), as in step 3 of module M00165.
5) 3-Phospho-D-glyceroyl phosphate <=> 3-Phospho-D-glycerate. Reaction R01512 (LTQ54_11045), as in step 2 of module M00165.

[Further reactions]
- Acetyl-CoA <=> Malonyl-CoA. ATP + Acetyl-CoA + HCO3- <=> ADP + Orthophosphate + Malonyl-CoA (R00742, EC 6.4.1.2). Catalysed by acetyl-CoA carboxylase, biotin carboxylase subunit: accC (LTQ54_09710); acetyl-CoA carboxylase carboxyl transferase subunit alpha: accA (LTQ54_12620); acetyl-CoA carboxylase carboxyl transferase subunit beta: accD (LTQ54_13310); acetyl-CoA carboxylase biotin carboxyl carrier protein: accB (LTQ54_09715).
- 3-Hydroxypropionyl-CoA <=> Propenoyl-CoA. 3-Hydroxypropionyl-CoA <=> Propenoyl-CoA + H2O (R03045, EC 4.2.1.17). Catalysed by 3-hydroxyacyl-CoA dehydrogenase / enoyl-CoA hydratase / 3-hydroxybutyryl-CoA epimerase: fadJ (LTQ54_04475); 3-hydroxyacyl-CoA dehydrogenase / enoyl-CoA hydratase / 3-hydroxybutyryl-CoA epimerase / enoyl-CoA isomerase: fadB (LTQ54_08905).
- Propenoyl-CoA <=> Propanoyl-CoA. Propanoyl-CoA + NADP+ <=> Propenoyl-CoA + NADPH + H+ (R00919, EC 1.3.1.-). Catalysed by acrylyl-CoA reductase (NADPH): LTQ54_08895.
- Crotonoyl-CoA <=> (S)-3-Hydroxybutanoyl-CoA. (S)-3-Hydroxybutanoyl-CoA <=> Crotonoyl-CoA + H2O (R03026, EC 4.2.1.17). Catalysed by 3-hydroxyacyl-CoA dehydrogenase / enoyl-CoA hydratase / 3-hydroxybutyryl-CoA epimerase: fadJ; 3-hydroxyacyl-CoA dehydrogenase / enoyl-CoA hydratase / 3-hydroxybutyryl-CoA epimerase / enoyl-CoA isomerase: fadB.
- (S)-3-Hydroxybutanoyl-CoA <=> Acetoacetyl-CoA. (S)-3-Hydroxybutanoyl-CoA + NAD+ <=> Acetoacetyl-CoA + NADH + H+ (R01975, EC 1.1.1.35). Catalysed by 3-hydroxyacyl-CoA dehydrogenase / enoyl-CoA hydratase / 3-hydroxybutyryl-CoA epimerase: fadJ; 3-hydroxyacyl-CoA dehydrogenase / enoyl-CoA hydratase / 3-hydroxybutyryl-CoA epimerase / enoyl-CoA isomerase: fadB.
- Acetoacetyl-CoA <=> Acetyl-CoA. 2 Acetyl-CoA <=> CoA + Acetoacetyl-CoA (R00238, EC 2.3.1.16). Catalysed by acetyl-CoA acyltransferase: fadI (LTQ54_04480), fadA (LTQ54_08900).
- Acetaldehyde <=> Acetyl-CoA. Acetaldehyde + CoA + NAD+ <=> Acetyl-CoA + NADH + H+ (R00228, EC 1.2.1.10). Catalysed by acetaldehyde dehydrogenase / alcohol dehydrogenase: adhE (LTQ54_13570).
- Oxaloacetate + Acetyl-CoA <=> Citrate. Citrate + CoA <=> Acetyl-CoA + H2O + Oxaloacetate (R00351, EC 2.3.3.1, 2.3.3.5). Catalysed by citrate synthase: LTQ54_13050; 2-methylcitrate synthase: prpC.
- Isocitrate <=> Oxalosuccinate. Isocitrate + NADP+ <=> Oxalosuccinate + NADPH + H+ (R01899, EC 1.1.1.42). Catalysed by isocitrate dehydrogenase: LTQ54_14125.
- Oxalosuccinate <=> 2-Oxoglutarate. Oxalosuccinate <=> 2-Oxoglutarate + CO2 (R00268, EC 1.1.1.42). Catalysed by isocitrate dehydrogenase: LTQ54_14125.
- 2-Oxoglutarate <=> L-Glutamate. L-Glutamate + NADP+ + H2O <=> 2-Oxoglutarate + Ammonia + NADPH + H+ (R00248, EC 1.4.1.13). Catalysed by glutamate synthase (NADPH) large chain: gltB (LTQ54_06350), gltB (LTQ54_06360); glutamate synthase (NADPH) small chain: LTQ54_06355, LTQ54_06365.
- 5-Oxopentanoate <=> Glutarate. 5-Oxopentanoate + NAD+ + H2O <=> Glutarate + NADH + H+ (R02401, EC 1.2.1.20). Catalysed by succinate-semialdehyde dehydrogenase / glutarate-semialdehyde dehydrogenase: LTQ54_18585.
- (S)-2-Hydroxyglutarate <=> 2-Oxoglutarate. (S)-2-Hydroxyglutarate + Quinone <=> 2-Oxoglutarate + Hydroquinone (R12217, EC 1.1.5.13). Catalysed by (S)-2-hydroxyglutarate dehydrogenase: lhgO (LTQ54_16520).
- L-Lysine <=> D-Lysine (R00460, EC 5.1.1.10). Catalysed by amino-acid racemase: LTQ54_23885.
- (R)-2-Hydroxyglutarate <=> 2-Oxoglutarate (R13036, EC 1.1.-.-). Catalysed by (R)-2-hydroxyglutarate dehydrogenase: LTQ54_15165.
- 5-Carboxy-2-pentenoyl-CoA <=> (3S)-3-Hydroxyadipyl-CoA. 5-Carboxy-2-pentenoyl-CoA + H2O <=> (3S)-3-Hydroxyadipyl-CoA (R06942, EC 4.2.1.17). Catalysed by 3-hydroxyacyl-CoA dehydrogenase / enoyl-CoA hydratase / 3-hydroxybutyryl-CoA epimerase: fadJ; 3-hydroxyacyl-CoA dehydrogenase / enoyl-CoA hydratase / 3-hydroxybutyryl-CoA epimerase / enoyl-CoA isomerase: fadB.
- (3S)-3-Hydroxyadipyl-CoA <=> 3-Oxoadipyl-CoA. (3S)-3-Hydroxyadipyl-CoA + NAD+ <=> 3-Oxoadipyl-CoA + NADH + H+ (R06941, EC 1.1.1.35). Catalysed by 3-hydroxyacyl-CoA dehydrogenase / enoyl-CoA hydratase / 3-hydroxybutyryl-CoA epimerase: fadJ; 3-hydroxyacyl-CoA dehydrogenase / enoyl-CoA hydratase / 3-hydroxybutyryl-CoA epimerase / enoyl-CoA isomerase: fadB.
- 3-Oxoadipyl-CoA <=> Succinyl-CoA. Succinyl-CoA + Acetyl-CoA <=> CoA + 3-Oxoadipyl-CoA (R00829, EC 2.3.1.16). Catalysed by acetyl-CoA acyltransferase: fadI, fadA.
- Acetate <=> Acetyl-CoA. ATP + Acetate + CoA <=> AMP + Diphosphate + Acetyl-CoA (R00235, EC 6.2.1.1). Catalysed by acetyl-CoA synthetase: acs (LTQ54_09725).
- Formate + Tetrahydrofolate <=> 10-Formyltetrahydrofolate. Tetrahydrofolate + Formate + ATP <=> ADP + Orthophosphate + 10-Formyltetrahydrofolate (R00943, EC 6.3.4.3). Catalysed by formate--tetrahydrofolate ligase: LTQ54_21165.
- 10-Formyltetrahydrofolate <=> 5,10-Methenyltetrahydrofolate. 5,10-Methenyltetrahydrofolate + H2O <=> 10-Formyltetrahydrofolate + H+ (R01655, EC 3.5.4.9). Catalysed by methylenetetrahydrofolate dehydrogenase (NADP+) / methenyltetrahydrofolate cyclohydrolase: folD (LTQ54_13235).
- 5,10-Methenyltetrahydrofolate <=> 5,10-Methylenetetrahydrofolate. 5,10-Methylenetetrahydrofolate + NADP+ <=> 5,10-Methenyltetrahydrofolate + NADPH (R01220, EC 1.5.1.5). Catalysed by methylenetetrahydrofolate dehydrogenase (NADP+) / methenyltetrahydrofolate cyclohydrolase: folD.
- 5,10-Methylenetetrahydrofolate <=> 5-Methyltetrahydrofolate. 5-Methyltetrahydrofolate + NAD+ <=> 5,10-Methylenetetrahydrofolate + NADH + H+ (R07168, EC 1.5.1.54). Catalysed by methylenetetrahydrofolate reductase (NADH): metF (LTQ54_09965).
- Maleic acid <=> Fumarate (R01087, EC 5.2.1.1). Catalysed by maleate isomerase: LTQ54_16475.
- (2R)-3-Sulfolactate <=> 3-Sulfopyruvate. (2R)-3-Sulfolactate + NAD+ <=> 3-Sulfopyruvate + NADH + H+ (R07136, EC 1.1.1.37). Catalysed by malate dehydrogenase: mdh.
- 5-Carboxymethyl-2-hydroxymuconate <=> 5-Carboxy-2-oxohept-3-enedioate (R04379, EC 5.3.3.10). Catalysed by 5-carboxymethyl-2-hydroxymuconate isomerase: LTQ54_09875, LTQ54_17430.
- D-Fructose 6-phosphate <=> D-Fructose 1,6-bisphosphate. ATP + D-Fructose 6-phosphate <=> ADP + D-Fructose 1,6-bisphosphate (R00756, EC 2.7.1.11). Catalysed by 6-phosphofructokinase 1: pfkA (LTQ54_09865).
- Oxaloacetate <=> Phosphoenolpyruvate. ATP + Oxaloacetate <=> ADP + Phosphoenolpyruvate + CO2 (R00341, EC 4.1.1.49). Catalysed by phosphoenolpyruvate carboxykinase (ATP): pckA (LTQ54_08145).
- (S)-Malate <=> Pyruvate + CO2. (S)-Malate + NADP+ <=> Pyruvate + CO2 + NADPH + H+ (R00216, EC 1.1.1.40). Catalysed by malate dehydrogenase (oxaloacetate-decarboxylating)(NADP+): LTQ54_09945.
- Thiosulfate <=> Tetrathionate. 2 Thiosulfate + 2 Ferricytochrome c <=> Tetrathionate + 2 Ferrocytochrome c (R00029, EC 1.8.2.2). Catalysed by thiosulfate dehydrogenase: LTQ54_23570.
- Acetaldehyde <=> Acetate. Acetaldehyde + NADP+ + H2O <=> Acetate + NADPH + H+ (R00711, EC 1.2.1.-). Catalysed by aldehyde dehydrogenase: LTQ54_17970.
- Glycolate <=> Glyoxylate. Glycolate + NAD+ <=> Glyoxylate + NADH + H+ (R00717, EC 1.1.1.29). Catalysed by glycerate dehydrogenase: LTQ54_06940.
- Fumarate + Acetoacetate <=> 4-Fumarylacetoacetate. Acetoacetate + Fumarate <=> 4-Fumarylacetoacetate + H2O (R01364, EC 3.7.1.2). Catalysed by fumarylacetoacetate (FAA) hydrolase: LTQ54_16865.
- (S)-Malate <=> Glyoxylate. (S)-Malate + CoA <=> Acetyl-CoA + H2O + Glyoxylate (R00472, EC 2.3.3.9). Catalysed by malate synthase: aceB (LTQ54_17675), LTQ54_23070.
- Pyruvate <=> Phosphoenolpyruvate. ATP + Pyruvate <=> ADP + Phosphoenolpyruvate (R00200, EC 2.7.1.40). Catalysed by pyruvate kinase: pykF (LTQ54_06750), pyk (LTQ54_13945).
- Phosphonoacetaldehyde <=> Acetaldehyde. Phosphonoacetaldehyde + H2O <=> Acetaldehyde + Orthophosphate (R00747, EC 3.11.1.1). Catalysed by phosphonoacetaldehyde hydrolase: LTQ54_22585.
